Cardiolipin Biosynthesis CL(20:5(5Z,8Z,11Z,14Z,17Z)/20:5(5Z,8Z,11Z,14Z,17Z)/20:5(5Z,8Z,11Z,14Z,17Z)/20:2(11Z,14Z)) (SMP0338111)

Organism: Mus musculus
Category: Metabolite Pathway / Metabolic

Summary:
Cardiolipin (CL) is an important component of the inner mitochondrial membrane where it constitutes about 20% of the total lipid composition. It is essential for the optimal function of numerous enzymes that are involved in mitochondrial energy metabolism (Wikipedia). Cardiolipin biosynthesis occurs mainly in the mitochondria, but there also exists an alternative synthesis route for CDP-diacylglycerol that takes place in the endoplasmic reticulum. This second route may supplement this pathway. All membrane-localized enzymes are coloured dark green in the image. First, dihydroxyacetone phosphate (or glycerone phosphate) from glycolysis is used by the cytosolic enzyme glycerol-3-phosphate dehydrogenase [NAD(+)] to synthesize sn-glycerol 3-phosphate. Second, the mitochondrial outer membrane enzyme glycerol-3-phosphate acyltransferase esterifies an acyl-group to the sn-1 position of sn-glycerol 3-phosphate to form 1-acyl-sn-glycerol 3-phosphate (lysophosphatidic acid or LPA). Third, the enzyme 1-acyl-sn-glycerol-3-phosphate acyltransferase converts LPA into phosphatidic acid (PA or 1,2-diacyl-sn-glycerol 3-phosphate) by esterifying an acyl-group to the sn-2 position of the glycerol backbone. PA is then transferred to the inner mitochondrial membrane to continue cardiolipin synthesis. Fourth, magnesium-dependent phosphatidate cytidylyltransferase catalyzes the conversion of PA into CDP-diacylglycerol. Fifth, CDP-diacylglycerol--glycerol-3-phosphate 3-phosphatidyltransferase synthesizes phosphatidylglycerophosphate (PGP). Sixth, phosphatidylglycerophosphatase and protein-tyrosine phosphatase dephosphorylates PGP to form phosphatidylglycerol (PG). Last, cardiolipin synthase catalyzes the synthesis of cardiolipin by transferring a phosphatidyl group from a second CDP-diacylglycerol to PG. It requires a divalent metal cation cofactor.

References:
PMID 3027100, PMID 3755721, PMID 3015943, PMID 1721057, PMID 16682971, PMID 16141072